One subsystem of AGORA2 Helicobacter pylori B38, a genome-scale metabolic model of Helicobacter pylori B38, version 2.01: 12 reactions and 13 genes.
Reactions are grouped by the subsystem they have in other AGORA2 strains.

reaction | equation | compartment | EC | gene rule | PMID
Erythrose 4-phosphate dehydrogenase | D-Erythrose 4-phosphate + H2O + NAD+ ⇌ 4-Phospho-D-erythronate + 2 H+ + NADH | cytoplasm | 1.2.1.72 | 592205.3.1314.peg or 592205.3.906.peg | -
Erythronate 4-phosphate (4per) dehydrogenase | 4-Phospho-D-erythronate + NAD+ ⇌ H+ + NADH + 2-Oxo-3-hydroxy-4-phosphobutanoate | cytoplasm | 1.1.1.290 | 592205.3.1019_4.peg or 592205.3.96_4.peg | -
O-Phospho-4-hydroxy-L-threonine:2-oxoglutarate aminotransferase | L-glutamate + 2-Oxo-3-hydroxy-4-phosphobutanoate ⇌ 2-Oxoglutarate + O-Phospho-4-hydroxy-L-threonine | cytoplasm | 2.6.1.52 | 592205.3.629.peg | -
4-Hydroxy-L-threonine synthase | H2O + O-Phospho-4-hydroxy-L-threonine → 4-Hydroxy-L-threonine + phosphate | cytoplasm | 4.2.3.1 | HELPY_RS00510 or WP_001117335.1 | -
NAD-dependent threonine 4-phosphate dehydrogenase | NAD+ + O-Phospho-4-hydroxy-L-threonine ⇌ 2-Amino-3-oxo-4-phosphonooxybutyrate + H+ + NADH | cytoplasm | 1.1.1.262 | 592205.3.1575_6.peg | -
4-hydroxythreonine-4-phosphate dehydrogenase | 2-Amino-3-oxo-4-phosphonooxybutyrate + H+ → 3-Amino-2-oxopropyl phosphate + CO2 | cytoplasm | 1.1.1.262 | HELPY_RS07715 or WP_001075029.1 | -
pyridoxine 5-phosphate synthase | 3-Amino-2-oxopropyl phosphate + 1-deoxy-D-xylulose 5-phosphate → 2 H2O + H+ + Pyridoxine 5-phosphate + phosphate | cytoplasm | 2.6.99.2 | 592205.3.1574.peg | -
4-(phosphonooxy)threonine:NAD oxidoreductase | NAD+ + O-Phospho-4-hydroxy-L-threonine ⇌ 3-Amino-2-oxopropyl phosphate + CO2 + NADH | cytoplasm | - | WP_001075029.1 or HELPY_RS07715 | -
Pyridoxine biosynthesis glutamine amidotransferase | Glyceraldehyde 3-phosphate + L-glutamine + D-ribulose 5-phosphate(2-) → L-glutamate + 3 H2O + H+ + phosphate + Pyridoxal 5-phosphate | cytoplasm | 2.4.2.- | - | -
Pyridoxamine Kinase | ATP + Pyridoxamine → ADP + H+ + Pyridoxamine 5-phosphate | cytoplasm | 2.7.1.35 | HELPY_RS01995 or WP_000261703.1 | -
Pyridoxal Kinase | ATP + Pyridoxal → ADP + H+ + Pyridoxal 5-phosphate | cytoplasm | 2.7.1.35 | WP_000261703.1 or HELPY_RS01995 | -
Pyridoxine Kinase | ATP + Pyridoxine → ADP + H+ + Pyridoxine 5-phosphate | cytoplasm | 2.7.1.35 | WP_000261703.1 or HELPY_RS01995 | -

Subsystem: Vitamin B6 metabolism